One subsystem of 28137.14 (emmamglass/Bacterial_Pathogens_GENRE_Database), a genome-scale metabolic model of Prevotella veroralis: 17 reactions and 20 genes.
The model file names no subsystems; reactions are grouped by the subsystem or pathway that their identifiers have in BiGG, VMH, KEGG or MetaCyc, so a group may be only a fragment of its pathway.
The model names genes by KEGG entries, such as pfus:ADJ77_07765. These are probably homologs, not this organism's own genes.

1. 5'-methylthioadenosine nucleosidase, EC 3.2.2.16, 3.2.2.9
   5-Methylthioadenosine + H2O <=> 5-Methylthio-D-ribose + Adenine  (cytosol)
   Genes: pfus:ADJ77_07765

2. S-Adenosyl-L-homocysteine homocysteinylribohydrolase, EC 3.2.2.9
   H2O + S-Adenosyl-homocysteine <=> S-Ribosylhomocysteine + Adenine  (cytosol)
   Genes: pfus:ADJ77_07765

3. S-(5-deoxy-D-ribos-5-yl)-L-homocysteine homocysteine-lyase[(4S)-4,5-dihydroxypentan-2,3-dione-forming], EC 4.4.1.21
   S-Ribosylhomocysteine => N-(3-Oxododecanoyl)homoserine lactone + Homocysteine  (cytosol)
   Genes: pje:CRM71_13110

4. 5-Methyltetrahydrofolate:L-homocysteine S-methyltransferase, EC 2.1.1.13
   5-Methyltetrahydrofolate + Homocysteine <=> L-Methionine + Tetrahydrofolate  (cytosol)
   Genes: pmz:HMPREF0659_A6783 or daa:AKL17_2636

5. L-Methionine methanethiol-lyase (deaminating), EC 4.4.1.11
   L-Methionine + H2O => 2-Oxobutyrate + MTTL + NH3  (cytosol)
   Genes: cbi:CLJ_B0032

6. 2-keto-4-methylthiobutyrate transamination, EC 2.6.1.5, 2.6.1.57
   4-methylthio 2-oxobutyrate + L-Glutamate <=> 2-Oxoglutarate + L-Methionine  (cytosol)
   Genes: mdv:C5Q96_00430

7. L-Cysteate:2-oxoglutarate aminotransferase, EC 2.6.1.1
   L-Cysteate + 2-Oxoglutarate <=> 3-Sulfopyruvate + L-Glutamate  (cytosol)
   Genes: pfus:ADJ77_04310 or pmz:HMPREF0659_A6793

8. 3-Sulfino-L-Alanine:2-Oxoglutarate Aminotransferase, EC 2.6.1.1
   3-Sulfinoalanine + 2-Oxoglutarate <=> 3-Sulfinopyruvate + L-Glutamate  (cytosol)
   Genes: pfus:ADJ77_04310 or pmz:HMPREF0659_A6793

9. CGT, EC 2.6.1.1, 2.6.1.3
   Mercaptopyruvate + L-Glutamate <=> 2-Oxoglutarate + L-Cysteine  (cytosol)
   Genes: pfus:ADJ77_04310 or pmz:HMPREF0659_A6793

10. L-Cysteine Hydrogen-Sulfide-Lyase (Deaminating; Pyruvate-Forming), EC 4.1.99.1, 4.4.1.1, 4.4.1.28
   H2O + L-Cysteine => NH3 + Pyruvate + H+ + H2S  (cytosol)
   Genes: mvu:Metvu_0638

11. Cysteine Synthase, EC 2.5.1.47, 2.5.1.65
   H2S + O-Acetyl-L-serine => Acetate + L-Cysteine  (cytosol)
   Genes: pfla:Pflav_073950 or pmz:HMPREF0659_A6111

12. (R)-2-hydroxyacid:NAD+ oxidoreductase, EC 1.1.1.272, 1.1.1.337
   (2R)-3-Sulfolactate + NAD <=> NADH + H+ + 3-Sulfopyruvate  (cytosol)
   Genes: pdn:HMPREF9137_0880

13. Methionine Adenosyltransferase, EC 2.5.1.6
   H2O + ATP + L-Methionine => Phosphate + PPi + S-Adenosyl-L-methionine + H+  (cytosol)
   Genes: pje:CRM71_07735 or pfus:ADJ77_10425

14. DNA (cytosine-5-)-methyltransferase, EC 2.1.1.37
   DNA cytosine + S-Adenosyl-L-methionine <=> DNA 5-methylcytosine + S-Adenosyl-homocysteine + H+  (cytosol)
   Genes: ank:AnaeK_3948 or een:BBD30_02145 or pfus:ADJ77_01270

15. L-methionine:oxidized-thioredoxin S-oxidoreductase, EC 1.8.4.13, 1.8.4.14
   H2O + L-Methionine + trdox <=> L-Methionine S-oxide + trdrd  (cytosol)
   Genes: pje:CRM71_05850

16. Serine Acetyltransferase, EC 2.3.1.30
   Acetyl-CoA + L-Serine <=> CoA + O-Acetyl-L-serine  (cytosol)
   Genes: pmz:HMPREF0659_A6749

17. L-Serine hydro-lyase (deaminating), EC 4.3.1.17
   L-Serine <=> Dehydroalanine + H2O  (cytosol)
   Genes: pmz:HMPREF0659_A5807

Subsystem: Cysteine and methionine metabolism